AGORA2 Ruminococcaceae nov ERR1022451: Pyruvate metabolism
Organism: Ruminococcaceae nov ERR1022451
18 reactions and 24 genes.

- Aminoacetaldehyde + H2O + NAD+ <=> Glycine + 2 H+ + NADH in the cytosol. aldehyde dehydrogenase (aminoacetaldehyde, nad[c]) (EC 1.2.1.3), encoded by ERR1022451.contigs.RAST.CDS.3085. MetaNetX MNXR27865.
- Acetaldehyde + CoA + NAD+ <=> Acetyl-CoA + H+ + NADH in the cytosol. acetaldehyde dehydrogenase (acetylating) (EC 1.2.1.10), encoded by ERR1022451.contigs.RAST.CDS.1622 or ERR1022451.contigs.RAST.CDS.591 or ERR1022451.contigs.RAST.CDS.389 or ERR1022451.contigs.RAST.CDS.1493. MetaNetX MNXR353.
- Acetyl-CoA + Carboxybiotin-carboxyl-carrier protein => Holocarboxylase (biotin covalent bound to Lys residue of apoC) + Malonyl-CoA in the cytosol. Acetyl-CoA:carbon-dioxide ligase (ADP-forming) (EC 6.4.1.2), encoded by (ERR1022451.contigs.RAST.CDS.3296 or ERR1022451.contigs.RAST.CDS.2478) and (ERR1022451.contigs.RAST.CDS.2478 or ERR1022451.contigs.RAST.CDS.3295). MetaNetX MNXR48676.
- Acetyl-CoA + CO2 + Reduced ferredoxin <=> CoA + Oxidized ferredoxin + H+ + Pyruvate in the cytosol. Pyruvate-flavodoxin oxidoreductase (EC 1.2.7.-) (EC 1.2.7.1), encoded by ERR1022451.contigs.RAST.CDS.3029. MetaNetX MNXR84837.
- D-lactate + NAD+ <=> H+ + NADH + Pyruvate in the cytosol. D-Lactate Dehydrogenase (EC 1.1.1.28), encoded by ERR1022451.contigs.RAST.CDS.2349. Rhea 16372; KEGG R00704; MetaNetX MNXR101037.
- Acetyl-CoA + phosphate <=> Acetyl phosphate + CoA in the cytosol. phosphotransacetylase (EC 2.3.1.8), encoded by ERR1022451.contigs.RAST.CDS.2000. MetaNetX MNXR4502.
- Acetate + ATP <=> Acetyl phosphate + ADP in the cytosol. acetate kinase (EC 2.7.2.1), encoded by ERR1022451.contigs.RAST.CDS.2121. MetaNetX MNXR390.
- D-Glyceraldehyde + H+ + NADH <=> Glycerol + NAD+ in the cytosol. alcohol dehydrogenase (glycerol) (EC 1.1.1.1), encoded by ERR1022451.contigs.RAST.CDS.1622 or ERR1022451.contigs.RAST.CDS.591 or ERR1022451.contigs.RAST.CDS.1271 or ERR1022451.contigs.RAST.CDS.1493 or ERR1022451.contigs.RAST.CDS.3084 or ERR1022451.contigs.RAST.CDS.2681 or ERR1022451.contigs.RAST.CDS.389. MetaNetX MNXR68334.
- butanol + NAD+ <=> Butanal + H+ + NADH in the cytosol. alcohol dehydrogenase (butanol) (EC 1.1.1.-), encoded by ERR1022451.contigs.RAST.CDS.1224 and unknown gene. MetaNetX MNXR15352.
- glycerone + Phosphoenolpyruvate => Dihydroxyacetone phosphate + Pyruvate in the cytosol. Dihydroxyacetone phosphotransferase (EC 2.7.1.121), encoded by ERR1022451.contigs.RAST.CDS.2814 or ERR1022451.contigs.RAST.CDS.82. MetaNetX MNXR1539.
- Dihydroxyacetone phosphate => methylglyoxal + phosphate in the cytosol. Methylglyoxal Synthase (EC 4.2.3.3), encoded by ERR1022451.contigs.RAST.CDS.2325. Rhea 17940; KEGG R01016; MetaNetX MNXR101551.
- Reduced glutathione + methylglyoxal => (R)-S-lactoylglutathionate(1-) in the cytosol. Lactoylglutathione Lyase (EC 4.4.1.5), encoded by ERR1022451.contigs.RAST.CDS.3350. Rhea 19072; KEGG R02530; MetaNetX MNXR100355.
- 2 Ferricytochrome c + D-lactate => 2 Ferrocytochrome C + 2 H+ + Pyruvate in the cytosol. D-Lactate dehydrogenase irreversible (EC 1.1.2.4, 1.1.2.5), encoded by ERR1022451.contigs.RAST.CDS.2349. MetaNetX MNXR68632.
- D-lactate + Ubiquinone-8 => Pyruvate + Ubiquinol-8 in the cytosol. D-lactate dehydrogenase (EC 1.1.2.4), encoded by ERR1022451.contigs.RAST.CDS.2349. MetaNetX MNXR69308.
- 2 Ferricytochrome c + L-lactate => 2 Ferrocytochrome C + 2 H+ + Pyruvate in the cytosol. L-Lactate dehydrogenase, irreversible, encoded by ERR1022451.contigs.RAST.CDS.1537 or ERR1022451.contigs.RAST.CDS.2004 or ERR1022451.contigs.RAST.CDS.1681.
- L-lactate + Ubiquinone-8 => Pyruvate + Ubiquinol-8 in the cytosol. L-Lactate dehydrogenase (ubiquinone) (EC 1.1.2.3), encoded by ERR1022451.contigs.RAST.CDS.1537 or ERR1022451.contigs.RAST.CDS.2004 or ERR1022451.contigs.RAST.CDS.1681. MetaNetX MNXR55668.
- L-lactate + Menaquinone 8 => Menaquinol 8 + Pyruvate in the cytosol. L-Lactate dehydrogenase (menaquinone) (EC 1.1.2.3), encoded by ERR1022451.contigs.RAST.CDS.1681 or ERR1022451.contigs.RAST.CDS.1537 or ERR1022451.contigs.RAST.CDS.2004. MetaNetX MNXR69304.
- L-malate + NADP+ => CO2 + NADPH + Pyruvate in the cytosol. Malic Enzyme (NADP) (EC 1.1.1.40), encoded by ERR1022451.contigs.RAST.CDS.2535. Rhea 18256; KEGG R00216; MetaNetX MNXR101443.

Genes: ERR1022451.contigs.RAST.CDS.3085, ERR1022451.contigs.RAST.CDS.1622, ERR1022451.contigs.RAST.CDS.591, ERR1022451.contigs.RAST.CDS.389, ERR1022451.contigs.RAST.CDS.1493, ERR1022451.contigs.RAST.CDS.3296, ERR1022451.contigs.RAST.CDS.2478, ERR1022451.contigs.RAST.CDS.3295, ERR1022451.contigs.RAST.CDS.2121, ERR1022451.contigs.RAST.CDS.1271, ERR1022451.contigs.RAST.CDS.3084, ERR1022451.contigs.RAST.CDS.2681, ERR1022451.contigs.RAST.CDS.1224, ERR1022451.contigs.RAST.CDS.2814, ERR1022451.contigs.RAST.CDS.82, ERR1022451.contigs.RAST.CDS.2349, ERR1022451.contigs.RAST.CDS.3350, ERR1022451.contigs.RAST.CDS.1537, ERR1022451.contigs.RAST.CDS.2004, ERR1022451.contigs.RAST.CDS.1681, ERR1022451.contigs.RAST.CDS.2535, ERR1022451.contigs.RAST.CDS.2325, ERR1022451.contigs.RAST.CDS.3029, ERR1022451.contigs.RAST.CDS.2000